RECON4_modified (SysBioChalmers/EnzymeConstrained_humanModels): Transport, extracellular (part 16 of 16)
Organism: an organism or community that the file does not name
3223 reactions and 376 genes.

3090. Transport of 1-Heptadecanoylglycerophosphocholine, Vescicular
   1-Heptadecanoylglycerophosphocholine [extracellular] → 1-Heptadecanoylglycerophosphocholine [cytosol]
   Evidence: PMID 10856719

3091. Transport of 1-Linoleoylglycerophosphocholine (Delta 9, 12), EC 3.6.3.44, 3.6.3.1
   ATP [cytosol] + H2O [cytosol] + 1-Linoleoylglycerophosphocholine (Delta 9,12) [cytosol] → ADP [cytosol] + H+ [cytosol] + Pi [cytosol] + 1-Linoleoylglycerophosphocholine (Delta 9,12) [extracellular]
   Genes: ABCB4 or ATP8B1 or ATP8B2 or ABCA1 or ATP10A
   Evidence: PMID 9070263, 11355874, 25947375

3092. Transport of 1-Linoleoylglycerophosphocholine (Delta 9, 12), Vescicular, EC 3.6.3.44, 3.6.3.1
   1-Linoleoylglycerophosphocholine (Delta 9,12) [extracellular] → 1-Linoleoylglycerophosphocholine (Delta 9,12) [cytosol]
   Evidence: PMID 10856719

3093. Transport of 1-Myristoylglycerophosphocholine, EC 3.6.3.44, 3.6.3.1
   ATP [cytosol] + H2O [cytosol] + 1-Myristoylglycerophosphocholine [cytosol] → ADP [cytosol] + H+ [cytosol] + Pi [cytosol] + 1-Myristoylglycerophosphocholine [extracellular]
   Genes: ABCB4 or ATP8B1 or ATP8B2 or ABCA1 or ATP10A
   Evidence: PMID 9070263, 11355874, 25947375

3094. Transport of 1-Myristoylglycerophosphocholine, Vescicular
   1-Myristoylglycerophosphocholine [extracellular] → 1-Myristoylglycerophosphocholine [cytosol]
   Evidence: PMID 10856719

3095. Transport of 1-Pentadecanoylglycerophosphocholine, Sn1-Lpc (15:0), EC 3.6.3.44, 3.6.3.1
   ATP [cytosol] + H2O [cytosol] + 1-Pentadecanoylglycerophosphocholine, Sn1-Lpc (15:0) [cytosol] → ADP [cytosol] + H+ [cytosol] + Pi [cytosol] + 1-Pentadecanoylglycerophosphocholine, Sn1-Lpc (15:0) [extracellular]
   Genes: ABCB4 or ATP8B1 or ATP8B2 or ABCA1 or ATP10A
   Evidence: PMID 9070263, 11355874, 25947375

3096. Transport of 1-Pentadecanoylglycerophosphocholine, Sn1-Lpc (15:0), Vescicular
   1-Pentadecanoylglycerophosphocholine, Sn1-Lpc (15:0) [extracellular] → 1-Pentadecanoylglycerophosphocholine, Sn1-Lpc (15:0) [cytosol]
   Evidence: PMID 10856719

3097. Transport of 1-Octadeca-Trienoylglycerophosphocholine, Sn1-Lpc (18:3, Delta 9, 12, 15), EC 3.6.3.44, 3.6.3.1
   ATP [cytosol] + H2O [cytosol] + 1-Octadeca-Trienoylglycerophosphocholine, Sn1-Lpc (18:3, Delta 9, 12, 15) [cytosol] → ADP [cytosol] + H+ [cytosol] + Pi [cytosol] + 1-Octadeca-Trienoylglycerophosphocholine, Sn1-Lpc (18:3, Delta 9, 12, 15) [extracellular]
   Genes: ABCB4 or ATP8B1 or ATP8B2 or ABCA1 or ATP10A
   Evidence: PMID 9070263, 11355874, 25947375

3098. Transport of 1-Octadeca-Trienoylglycerophosphocholine, Sn1-Lpc (18:3, Delta 9, 12, 15), Vescicular
   1-Octadeca-Trienoylglycerophosphocholine, Sn1-Lpc (18:3, Delta 9, 12, 15) [extracellular] → 1-Octadeca-Trienoylglycerophosphocholine, Sn1-Lpc (18:3, Delta 9, 12, 15) [cytosol]
   Evidence: PMID 10856719

3099. Transport of 1-Octadeca-Trienoylglycerophosphocholine, Sn1-Lpc (18:3, Delta 6, 9, 12), EC 3.6.3.44, 3.6.3.1
   ATP [cytosol] + H2O [cytosol] + 1-Octadeca-Trienoylglycerophosphocholine, Sn1-Lpc (18:3, Delta 6, 9, 12) [cytosol] → ADP [cytosol] + H+ [cytosol] + Pi [cytosol] + 1-Octadeca-Trienoylglycerophosphocholine, Sn1-Lpc (18:3, Delta 6, 9, 12) [extracellular]
   Genes: ABCB4 or ATP8B1 or ATP8B2 or ABCA1 or ATP10A
   Evidence: PMID 9070263, 11355874, 25947375

3100. Transport of 1-Octadeca-Trienoylglycerophosphocholine, Sn1-Lpc (18:3, Delta 6, 9, 12), Vescicular
   1-Octadeca-Trienoylglycerophosphocholine, Sn1-Lpc (18:3, Delta 6, 9, 12) [extracellular] → 1-Octadeca-Trienoylglycerophosphocholine, Sn1-Lpc (18:3, Delta 6, 9, 12) [cytosol]
   Evidence: PMID 10856719

3101. Transport of 1-NoNADecanoylglycerophosphocholine, Sn1-Lpc (19:0), EC 3.6.3.44, 3.6.3.1
   ATP [cytosol] + H2O [cytosol] + 1-Nonadecanoylglycerophosphocholine, Sn1-Lpc (19:0) [cytosol] → ADP [cytosol] + H+ [cytosol] + Pi [cytosol] + 1-Nonadecanoylglycerophosphocholine, Sn1-Lpc (19:0) [extracellular]
   Genes: ABCB4 or ATP8B1 or ATP8B2 or ABCA1 or ATP10A
   Evidence: PMID 9070263, 11355874, 25947375

3102. Transport of 1-NoNADecanoylglycerophosphocholine, Sn1-Lpc (19:0), Vescicular, EC 3.6.3.44, 3.6.3.1
   1-Nonadecanoylglycerophosphocholine, Sn1-Lpc (19:0) [extracellular] → 1-Nonadecanoylglycerophosphocholine, Sn1-Lpc (19:0) [cytosol]
   Evidence: PMID 10856719

3103. Transport of 1-Eicosenoylglycerophosphocholine (Delta 11) , Sn1-Lpc (20:1), EC 3.6.3.44, 3.6.3.1
   ATP [cytosol] + H2O [cytosol] + 1-Eicosenoylglycerophosphocholine (Delta 11) ,Sn1-Lpc (20:1) [cytosol] → ADP [cytosol] + H+ [cytosol] + Pi [cytosol] + 1-Eicosenoylglycerophosphocholine (Delta 11) ,Sn1-Lpc (20:1) [extracellular]
   Genes: ABCB4 or ATP8B1 or ATP8B2 or ABCA1 or ATP10A
   Evidence: PMID 9070263, 11355874, 25947375

3104. Transport of 1-Eicosenoylglycerophosphocholine (Delta 11) , Sn1-Lpc (20:1), Vescicular, EC 3.6.3.44, 3.6.3.1
   1-Eicosenoylglycerophosphocholine (Delta 11) ,Sn1-Lpc (20:1) [extracellular] → 1-Eicosenoylglycerophosphocholine (Delta 11) ,Sn1-Lpc (20:1) [cytosol]
   Evidence: PMID 10856719

3105. Transport of 1-Dihomo-Linolenoylglycerophosphocholine (20:3, Delta 8, 11, 14), Lysopc A C20:3, EC 3.6.3.44, 3.6.3.1
   ATP [cytosol] + H2O [cytosol] + 1-Dihomo-Linolenoylglycerophosphocholine (20:3, Delta 8, 11, 14), Lysopc A C20:3 [cytosol] → ADP [cytosol] + H+ [cytosol] + Pi [cytosol] + 1-Dihomo-Linolenoylglycerophosphocholine (20:3, Delta 8, 11, 14), Lysopc A C20:3 [extracellular]
   Genes: ABCB4 or ATP8B1 or ATP8B2 or ABCA1 or ATP10A
   Evidence: PMID 9070263, 11355874, 25947375

3106. Transport of 1-Dihomo-Linolenoylglycerophosphocholine (20:3, Delta 8, 11, 14), Lysopc A C20:3, Vescicular, EC 3.6.3.44, 3.6.3.1
   1-Dihomo-Linolenoylglycerophosphocholine (20:3, Delta 8, 11, 14), Lysopc A C20:3 [extracellular] → 1-Dihomo-Linolenoylglycerophosphocholine (20:3, Delta 8, 11, 14), Lysopc A C20:3 [cytosol]
   Evidence: PMID 10856719

3107. Transport of 1-Eicosatetraenoylglycerophosphocholine (Delta 8, 11, 14, 17), Sn1-Lpc (20:4), EC 3.6.3.44, 3.6.3.1
   ATP [cytosol] + H2O [cytosol] + 1-Eicosatetraenoylglycerophosphocholine (Delta 8, 11, 14, 17), Sn1-Lpc (20:4) [cytosol] → ADP [cytosol] + H+ [cytosol] + Pi [cytosol] + 1-Eicosatetraenoylglycerophosphocholine (Delta 8, 11, 14, 17), Sn1-Lpc (20:4) [extracellular]
   Genes: ABCB4 or ATP8B1 or ATP8B2 or ABCA1 or ATP10A
   Evidence: PMID 9070263, 11355874, 25947375

3108. Transport of 1-Eicosatetraenoylglycerophosphocholine (Delta 8, 11, 14, 17), Sn1-Lpc (20:4), Vescicular, EC 3.6.3.44, 3.6.3.1
   1-Eicosatetraenoylglycerophosphocholine (Delta 8, 11, 14, 17), Sn1-Lpc (20:4) [extracellular] → 1-Eicosatetraenoylglycerophosphocholine (Delta 8, 11, 14, 17), Sn1-Lpc (20:4) [cytosol]
   Evidence: PMID 10856719

3109. Transport of 1-Eicosapentenoylglycerophosphocholine (Delta 5, 8, 11, 14, 17), Sn1-Lpc (20:5), EC 3.6.3.44, 3.6.3.1
   ATP [cytosol] + H2O [cytosol] + 1-Eicosapentenoylglycerophosphocholine (Delta 5, 8, 11, 14, 17), Sn1-Lpc (20:5) [cytosol] → ADP [cytosol] + H+ [cytosol] + Pi [cytosol] + 1-Eicosapentenoylglycerophosphocholine (Delta 5, 8, 11, 14, 17), Sn1-Lpc (20:5) [extracellular]
   Genes: ABCB4 or ATP8B1 or ATP8B2 or ABCA1 or ATP10A
   Evidence: PMID 9070263, 11355874, 25947375

3110. Transport of 1-Eicosapentenoylglycerophosphocholine (Delta 5, 8, 11, 14, 17), Sn1-Lpc (20:5), Vescicular, EC 3.6.3.44, 3.6.3.1
   1-Eicosapentenoylglycerophosphocholine (Delta 5, 8, 11, 14, 17), Sn1-Lpc (20:5) [extracellular] → 1-Eicosapentenoylglycerophosphocholine (Delta 5, 8, 11, 14, 17), Sn1-Lpc (20:5) [cytosol]
   Evidence: PMID 10856719

3111. Transport of 1-Docosatetraenoylglycerophosphocholine (Delta 7, 10, 13, 16), Sn1-Lpc (22:4), EC 3.6.3.44, 3.6.3.1
   ATP [cytosol] + H2O [cytosol] + 1-Docosatetraenoylglycerophosphocholine (Delta 7, 10, 13, 16), Sn1-Lpc (22:4) [cytosol] → ADP [cytosol] + H+ [cytosol] + Pi [cytosol] + 1-Docosatetraenoylglycerophosphocholine (Delta 7, 10, 13, 16), Sn1-Lpc (22:4) [extracellular]
   Genes: ABCB4 or ATP8B1 or ATP8B2 or ABCA1 or ATP10A
   Evidence: PMID 9070263, 11355874, 25947375

3112. Transport of 1-Docosatetraenoylglycerophosphocholine (Delta 7, 10, 13, 16), Sn1-Lpc (22:4), Vescicular, EC 3.6.3.44, 3.6.3.1
   1-Docosatetraenoylglycerophosphocholine (Delta 7, 10, 13, 16), Sn1-Lpc (22:4) [extracellular] → 1-Docosatetraenoylglycerophosphocholine (Delta 7, 10, 13, 16), Sn1-Lpc (22:4) [cytosol]
   Evidence: PMID 10856719

3113. Transport of 1-Docosapentenoylglycerophosphocholine (Delta 7, 10, 13, 16, 19), Sn1-Lpc (22:5)-W3, EC 3.6.3.44, 3.6.3.1
   ATP [cytosol] + H2O [cytosol] + 1-Docosapentenoylglycerophosphocholine (Delta 7, 10, 13, 16, 19), Sn1-Lpc (22:5)-W3 [cytosol] → ADP [cytosol] + H+ [cytosol] + Pi [cytosol] + 1-Docosapentenoylglycerophosphocholine (Delta 7, 10, 13, 16, 19), Sn1-Lpc (22:5)-W3 [extracellular]
   Genes: ABCB4 or ATP8B1 or ATP8B2 or ABCA1 or ATP10A
   Evidence: PMID 9070263, 11355874, 25947375

3114. Transport of 1-Docosapentenoylglycerophosphocholine (Delta 7, 10, 13, 16, 19), Sn1-Lpc (22:5)-W3, Vescicular, EC 3.6.3.44, 3.6.3.1
   1-Docosapentenoylglycerophosphocholine (Delta 7, 10, 13, 16, 19), Sn1-Lpc (22:5)-W3 [extracellular] → 1-Docosapentenoylglycerophosphocholine (Delta 7, 10, 13, 16, 19), Sn1-Lpc (22:5)-W3 [cytosol]
   Evidence: PMID 10856719

3115. Transport of 1-Docosapentenoylglycerophosphocholine (Delta 4, 7, 10, 13, 16), Sn1-Lpc (22:5)-W6, EC 3.6.3.44, 3.6.3.1
   ATP [cytosol] + H2O [cytosol] + 1-Docosapentenoylglycerophosphocholine (Delta 4, 7, 10, 13, 16), Sn1-Lpc (22:5)-W6 [cytosol] → ADP [cytosol] + H+ [cytosol] + Pi [cytosol] + 1-Docosapentenoylglycerophosphocholine (Delta 4, 7, 10, 13, 16), Sn1-Lpc (22:5)-W6 [extracellular]
   Genes: ABCB4 or ATP8B1 or ATP8B2 or ABCA1 or ATP10A
   Evidence: PMID 9070263, 11355874, 25947375

3116. Transport of 1-Docosapentenoylglycerophosphocholine (Delta 4, 7, 10, 13, 16), Sn1-Lpc (22:5)-W6, Vescicular, EC 3.6.3.44, 3.6.3.1
   1-Docosapentenoylglycerophosphocholine (Delta 4, 7, 10, 13, 16), Sn1-Lpc (22:5)-W6 [extracellular] → 1-Docosapentenoylglycerophosphocholine (Delta 4, 7, 10, 13, 16), Sn1-Lpc (22:5)-W6 [cytosol]
   Evidence: PMID 10856719

3117. Transport of 1-Lignocericylglycerophosphocholine (24:0), Lysopc A C24, EC 3.6.3.44, 3.6.3.1
   ATP [cytosol] + H2O [cytosol] + 1-Lignocericylglycerophosphocholine (24:0), Lysopc A C24 [cytosol] → ADP [cytosol] + H+ [cytosol] + Pi [cytosol] + 1-Lignocericylglycerophosphocholine (24:0), Lysopc A C24 [extracellular]
   Genes: ABCB4 or ATP8B1 or ATP8B2 or ABCA1 or ATP10A
   Evidence: PMID 9070263, 11355874, 25947375

3118. Transport of 1-Lignocericylglycerophosphocholine (24:0), Lysopc A C24, Vescicular, EC 3.6.3.44, 3.6.3.1
   1-Lignocericylglycerophosphocholine (24:0), Lysopc A C24 [extracellular] → 1-Lignocericylglycerophosphocholine (24:0), Lysopc A C24 [cytosol]
   Evidence: PMID 10856719

3119. Transport of 1-Oleoylglycerophosphocholine (Delta 9), EC 3.6.3.44, 3.6.3.1
   ATP [cytosol] + H2O [cytosol] + 1-Oleoylglycerophosphocholine (Delta 9) [cytosol] → ADP [cytosol] + H+ [cytosol] + Pi [cytosol] + 1-Oleoylglycerophosphocholine (Delta 9) [extracellular]
   Genes: ABCB4 or ATP8B1 or ATP8B2 or ABCA1 or ATP10A
   Evidence: PMID 9070263, 11355874, 25947375

3120. Transport of 1-Oleoylglycerophosphocholine (Delta 9), Vescicular, EC 3.6.3.44, 3.6.3.1
   1-Oleoylglycerophosphocholine (Delta 9) [extracellular] → 1-Oleoylglycerophosphocholine (Delta 9) [cytosol]
   Evidence: PMID 10856719

3121. Transport of 1-Palmitoleoylglycerophosphocholine (Delta 9), EC 3.6.3.44, 3.6.3.1
   ATP [cytosol] + H2O [cytosol] + 1-Palmitoleoylglycerophosphocholine (Delta 9) [cytosol] → ADP [cytosol] + H+ [cytosol] + Pi [cytosol] + 1-Palmitoleoylglycerophosphocholine (Delta 9) [extracellular]
   Genes: ABCB4 or ATP8B1 or ATP8B2 or ABCA1 or ATP10A
   Evidence: PMID 9070263, 11355874, 25947375

3122. Transport of 1-Palmitoleoylglycerophosphocholine (Delta 9), Vescicular, EC 3.6.3.44, 3.6.3.1
   1-Palmitoleoylglycerophosphocholine (Delta 9) [extracellular] → 1-Palmitoleoylglycerophosphocholine (Delta 9) [cytosol]
   Evidence: PMID 10856719

3123. Transport of 1-Stearoylglycerophosphocholine, EC 3.6.3.44, 3.6.3.1
   ATP [cytosol] + H2O [cytosol] + 1-Stearoylglycerophosphocholine [cytosol] → ADP [cytosol] + H+ [cytosol] + Pi [cytosol] + 1-Stearoylglycerophosphocholine [extracellular]
   Genes: ABCB4 or ATP8B1 or ATP8B2 or ABCA1 or ATP10A
   Evidence: PMID 9070263, 11355874, 25947375

3124. Transport of 1-Stearoylglycerophosphocholine, Vescicular, EC 3.6.3.44, 3.6.3.1
   1-Stearoylglycerophosphocholine [extracellular] → 1-Stearoylglycerophosphocholine [cytosol]
   Evidence: PMID 10856719

3125. Transport of 1-Didecanoylglycerophosphoethanolamine (C12:0 Pe), EC 3.6.3.1
   ATP [cytosol] + H2O [cytosol] + 1-Didecanoylglycerophosphoethanolamine (C12:0 Pe) [cytosol] → ADP [cytosol] + H+ [cytosol] + Pi [cytosol] + 1-Didecanoylglycerophosphoethanolamine (C12:0 Pe) [extracellular]
   Genes: ATP11A or ATP11C
   Evidence: PMID 25947375

3126. Transport of 1-Didecanoylglycerophosphoethanolamine (C12:0 Pe), Vescicular, EC 3.6.3.44, 3.6.3.1
   1-Didecanoylglycerophosphoethanolamine (C12:0 Pe) [extracellular] → 1-Didecanoylglycerophosphoethanolamine (C12:0 Pe) [cytosol]
   Evidence: PMID 10856719

3127. Transport of 1-Tridecanoylglycerophosphoethanolamine (C13:0 Pe), EC 3.6.3.1
   ATP [cytosol] + H2O [cytosol] + 1-Tridecanoylglycerophosphoethanolamine (C13:0 Pe) [cytosol] → ADP [cytosol] + H+ [cytosol] + Pi [cytosol] + 1-Tridecanoylglycerophosphoethanolamine (C13:0 Pe) [extracellular]
   Genes: ATP11A or ATP11C
   Evidence: PMID 25947375

3128. Transport of 1-Tridecanoylglycerophosphoethanolamine (C13:0 Pe), Vescicular, EC 3.6.3.44, 3.6.3.1
   1-Tridecanoylglycerophosphoethanolamine (C13:0 Pe) [extracellular] → 1-Tridecanoylglycerophosphoethanolamine (C13:0 Pe) [cytosol]
   Evidence: PMID 10856719

3129. Transport of 1-Myristoylglycerophosphoethanolamine (C14:0 Pe), EC 3.6.3.1
   ATP [cytosol] + H2O [cytosol] + 1-Myristoylglycerophosphoethanolamine (C14:0 Pe) [cytosol] → ADP [cytosol] + H+ [cytosol] + Pi [cytosol] + 1-Myristoylglycerophosphoethanolamine (C14:0 Pe) [extracellular]
   Genes: ATP11A or ATP11C
   Evidence: PMID 25947375

3130. Transport of 1-Myristoylglycerophosphoethanolamine (C14:0 Pe), Vescicular, EC 3.6.3.44, 3.6.3.1
   1-Myristoylglycerophosphoethanolamine (C14:0 Pe) [extracellular] → 1-Myristoylglycerophosphoethanolamine (C14:0 Pe) [cytosol]
   Evidence: PMID 10856719

3131. Transport of 1-Pentadecanoylglycerophosphoethanolamine (C15:0 Pe), EC 3.6.3.1
   ATP [cytosol] + H2O [cytosol] + 1-Pentadecanoylglycerophosphoethanolamine (C15:0 Pe) [cytosol] → ADP [cytosol] + H+ [cytosol] + Pi [cytosol] + 1-Pentadecanoylglycerophosphoethanolamine (C15:0 Pe) [extracellular]
   Genes: ATP11A or ATP11C
   Evidence: PMID 25947375

3132. Transport of 1-Pentadecanoylglycerophosphoethanolamine (C15:0 Pe), Vescicular, EC 3.6.3.44, 3.6.3.1
   1-Pentadecanoylglycerophosphoethanolamine (C15:0 Pe) [extracellular] → 1-Pentadecanoylglycerophosphoethanolamine (C15:0 Pe) [cytosol]
   Evidence: PMID 10856719

3133. Transport of 1-Hexadecenoylglycerophosphoethanolamine (C16:1 Pe, Delta 9), EC 3.6.3.1
   ATP [cytosol] + H2O [cytosol] + 1-Hexadecenoylglycerophosphoethanolamine (C16:1 Pe, Delta 9) [cytosol] → ADP [cytosol] + H+ [cytosol] + Pi [cytosol] + 1-Hexadecenoylglycerophosphoethanolamine (C16:1 Pe, Delta 9) [extracellular]
   Genes: ATP11A or ATP11C
   Evidence: PMID 25947375

3134. Transport of 1-Hexadecenoylglycerophosphoethanolamine (C16:1 Pe, Delta 9), Vescicular, EC 3.6.3.44, 3.6.3.1
   1-Hexadecenoylglycerophosphoethanolamine (C16:1 Pe, Delta 9) [extracellular] → 1-Hexadecenoylglycerophosphoethanolamine (C16:1 Pe, Delta 9) [cytosol]
   Evidence: PMID 10856719

3135. Transport of 1-Heptadecanoylglycerophosphoethanolamine (C17:0 Pe), EC 3.6.3.1
   ATP [cytosol] + H2O [cytosol] + 1-Heptadecanoylglycerophosphoethanolamine (C17:0 Pe) [cytosol] → ADP [cytosol] + H+ [cytosol] + Pi [cytosol] + 1-Heptadecanoylglycerophosphoethanolamine (C17:0 Pe) [extracellular]
   Genes: ATP11A or ATP11C
   Evidence: PMID 25947375

3136. Transport of 1-Heptadecanoylglycerophosphoethanolamine (C17:0 Pe), Vescicular, EC 3.6.3.44, 3.6.3.1
   1-Heptadecanoylglycerophosphoethanolamine (C17:0 Pe) [extracellular] → 1-Heptadecanoylglycerophosphoethanolamine (C17:0 Pe) [cytosol]
   Evidence: PMID 10856719

3137. 1-Eicosatrienoylglycerophosphoethanolamine (Delta 11, 14, 17), Lpe (20:3), EC 3.6.3.1
   ATP [cytosol] + H2O [cytosol] + 1-Eicosatrienoylglycerophosphoethanolamine (Delta 11, 14, 17), Lpe (20:3) [cytosol] → ADP [cytosol] + H+ [cytosol] + Pi [cytosol] + 1-Eicosatrienoylglycerophosphoethanolamine (Delta 11, 14, 17), Lpe (20:3) [extracellular]
   Genes: ATP11A or ATP11C
   Evidence: PMID 25947375

3138. 1-Eicosatrienoylglycerophosphoethanolamine (Delta 11, 14, 17), Lpe (20:3), Vescicular, EC 3.6.3.44, 3.6.3.1
   1-Eicosatrienoylglycerophosphoethanolamine (Delta 11, 14, 17), Lpe (20:3) [extracellular] → 1-Eicosatrienoylglycerophosphoethanolamine (Delta 11, 14, 17), Lpe (20:3) [cytosol]
   Evidence: PMID 10856719

3139. Transport of 1-Docosahexenoylglyceroethanolamine (Delta 4, 7, 10, 13, 16, 19), Lpe (22:6), EC 3.6.3.1
   ATP [cytosol] + H2O [cytosol] + 1-Docosahexenoylglyceroethanolamine (Delta 4, 7, 10, 13, 16, 19), Lpe (22:6) [cytosol] → ADP [cytosol] + H+ [cytosol] + Pi [cytosol] + 1-Docosahexenoylglyceroethanolamine (Delta 4, 7, 10, 13, 16, 19), Lpe (22:6) [extracellular]
   Genes: ATP11A or ATP11C
   Evidence: PMID 25947375

3140. Transport of 1-Docosahexenoylglyceroethanolamine (Delta 4, 7, 10, 13, 16, 19), Lpe (22:6), Vescicular, EC 3.6.3.44, 3.6.3.1
   1-Docosahexenoylglyceroethanolamine (Delta 4, 7, 10, 13, 16, 19), Lpe (22:6) [extracellular] → 1-Docosahexenoylglyceroethanolamine (Delta 4, 7, 10, 13, 16, 19), Lpe (22:6) [cytosol]
   Evidence: PMID 10856719

3141. Transport of 2-Linoleoylglycerophosphoethanolamine, EC 3.6.3.1
   ATP [cytosol] + H2O [cytosol] + 2-Linoleoylglycerophosphoethanolamine [cytosol] → ADP [cytosol] + H+ [cytosol] + Pi [cytosol] + 2-Linoleoylglycerophosphoethanolamine [extracellular]
   Genes: ATP11A or ATP11C
   Evidence: PMID 25947375

3142. Transport of 2-Linoleoylglycerophosphoethanolamine, Vescicular, EC 3.6.3.44, 3.6.3.1
   2-Linoleoylglycerophosphoethanolamine [extracellular] → 2-Linoleoylglycerophosphoethanolamine [cytosol]
   Evidence: PMID 10856719

3143. Transport of 1-Arachidonoyl-Sn-Glycero-3-Phosphoethanolamine, EC 3.6.3.1
   ATP [cytosol] + H2O [cytosol] + 1-Arachidonoyl-Sn-Glycero-3-Phosphoethanolamine [cytosol] → ADP [cytosol] + H+ [cytosol] + Pi [cytosol] + 1-Arachidonoyl-Sn-Glycero-3-Phosphoethanolamine [extracellular]
   Genes: ATP11A or ATP11C
   Evidence: PMID 25947375

3144. Transport of 1-Arachidonoyl-Sn-Glycero-3-Phosphoethanolamine, Vescicular, EC 3.6.3.44, 3.6.3.1
   1-Arachidonoyl-Sn-Glycero-3-Phosphoethanolamine [extracellular] → 1-Arachidonoyl-Sn-Glycero-3-Phosphoethanolamine [cytosol]
   Evidence: PMID 10856719

3145. Transport of 1-Dihomo-Linolenoylglycerophosphoethanolamine (20:3, Delta 8, 11, 14), EC 3.6.3.1
   ATP [cytosol] + H2O [cytosol] + 1-Dihomo-Linolenoylglycerophosphoethanolamine (20:3, Delta 8, 11, 14) [cytosol] → ADP [cytosol] + H+ [cytosol] + Pi [cytosol] + 1-Dihomo-Linolenoylglycerophosphoethanolamine (20:3, Delta 8, 11, 14) [extracellular]
   Genes: ATP11A or ATP11C
   Evidence: PMID 25947375

3146. Transport of 1-Dihomo-Linolenoylglycerophosphoethanolamine (20:3, Delta 8, 11, 14), Vescicular, EC 3.6.3.44, 3.6.3.1
   1-Dihomo-Linolenoylglycerophosphoethanolamine (20:3, Delta 8, 11, 14) [extracellular] → 1-Dihomo-Linolenoylglycerophosphoethanolamine (20:3, Delta 8, 11, 14) [cytosol]
   Evidence: PMID 10856719

3147. Transport of 1-Linoleoylglycerophosphoethanolamine (Delta 9, 12), EC 3.6.3.1
   ATP [cytosol] + H2O [cytosol] + 1-Linoleoylglycerophosphoethanolamine (Delta 9,12) [cytosol] → ADP [cytosol] + H+ [cytosol] + Pi [cytosol] + 1-Linoleoylglycerophosphoethanolamine (Delta 9,12) [extracellular]
   Genes: ATP11A or ATP11C
   Evidence: PMID 25947375

3148. Transport of 1-Linoleoylglycerophosphoethanolamine (Delta 9, 12), Vescicular, EC 3.6.3.44, 3.6.3.1
   1-Linoleoylglycerophosphoethanolamine (Delta 9,12) [extracellular] → 1-Linoleoylglycerophosphoethanolamine (Delta 9,12) [cytosol]
   Evidence: PMID 10856719

3149. Transport of 1-Palmitoylglycerophosphoethanolamine, EC 3.6.3.1
   ATP [cytosol] + H2O [cytosol] + 1-Palmitoylglycerophosphoethanolamine [cytosol] → ADP [cytosol] + H+ [cytosol] + Pi [cytosol] + 1-Palmitoylglycerophosphoethanolamine [extracellular]
   Genes: ATP11A or ATP11C
   Evidence: PMID 25947375

3150. Transport of 1-Palmitoylglycerophosphoethanolamine, Vescicular, EC 3.6.3.1
   1-Palmitoylglycerophosphoethanolamine [extracellular] → 1-Palmitoylglycerophosphoethanolamine [cytosol]
   Evidence: PMID 10856719

3151. Transport of 1-Oleoylglycerophosphoethanolamine (Delta 9), EC 3.6.3.1
   ATP [cytosol] + H2O [cytosol] + 1-Oleoylglycerophosphoethanolamine (Delta 9) [cytosol] → ADP [cytosol] + H+ [cytosol] + Pi [cytosol] + 1-Oleoylglycerophosphoethanolamine (Delta 9) [extracellular]
   Genes: ATP11A or ATP11C
   Evidence: PMID 25947375

3152. Transport of 1-Oleoylglycerophosphoethanolamine (Delta 9), Vescicular, EC 3.6.3.1
   1-Oleoylglycerophosphoethanolamine (Delta 9) [extracellular] → 1-Oleoylglycerophosphoethanolamine (Delta 9) [cytosol]
   Evidence: PMID 10856719

3153. Transport of 1-Palmitoylglycerophosphocholine, EC 3.6.3.44, 3.6.3.1
   ATP [cytosol] + H2O [cytosol] + 1-Palmitoylglycerophosphocholine [cytosol] → ADP [cytosol] + H+ [cytosol] + Pi [cytosol] + 1-Palmitoylglycerophosphocholine [extracellular]
   Genes: ABCB4 or ATP8B1 or ATP8B2 or ABCA1 or ATP10A
   Evidence: PMID 9070263, 11355874, 25947375

3154. Transport of 1-Palmitoylglycerophosphocholine, Vescicular, EC 3.6.3.44, 3.6.3.1
   1-Palmitoylglycerophosphocholine [extracellular] → 1-Palmitoylglycerophosphocholine [cytosol]
   Evidence: PMID 10856719

3155. Transport of 1-Stearoylglycerophosphoethanolamine, EC 3.6.3.1
   ATP [cytosol] + H2O [cytosol] + 1-Stearoylglycerophosphoethanolamine [cytosol] → ADP [cytosol] + H+ [cytosol] + Pi [cytosol] + 1-Stearoylglycerophosphoethanolamine [extracellular]
   Genes: ATP11A or ATP11C
   Evidence: PMID 25947375

3156. Transport of 1-Stearoylglycerophosphoethanolamine, Vescicular, EC 3.6.3.1
   1-Stearoylglycerophosphoethanolamine [extracellular] → 1-Stearoylglycerophosphoethanolamine [cytosol]
   Evidence: PMID 10856719

3157. Transport of Sphingomyelin (D18:0/24:1)
   Sm (D18:0/24:1), Sphingomyelin [cytosol] → Sm (D18:0/24:1), Sphingomyelin [extracellular]

3158. Transport of Sphingomyelin (D18:0/24:1) Vescicular Transport, EC 3.6.3.1
   Sm (D18:0/24:1), Sphingomyelin [extracellular] → Sm (D18:0/24:1), Sphingomyelin [cytosol]
   Evidence: PMID 11581500, 10856719

3159. Transport of Sphingomyelin (D18:0/24:1), Active Transport, EC 3.6.3.44
   ATP [cytosol] + H2O [cytosol] + Sm (D18:0/24:1), Sphingomyelin [cytosol] → ADP [cytosol] + H+ [cytosol] + Pi [cytosol] + Sm (D18:0/24:1), Sphingomyelin [extracellular]
   Genes: ABCB1 or ABCC1 or ABCC1

3160. Transport of Sphingomyelin (D18:1/14:0)
   Sm (D18:1/14:0), Sphingomyelin [cytosol] → Sm (D18:1/14:0), Sphingomyelin [extracellular]

3161. Transport of Sphingomyelin (D18:1/14:0), Vescicular Transport, EC 3.6.3.1
   Sm (D18:1/14:0), Sphingomyelin [extracellular] → Sm (D18:1/14:0), Sphingomyelin [cytosol]
   Evidence: PMID 11581500, 10856719

3162. Transport of Sphingomyelin (D18:1/14:0), Active Transport, EC 3.6.3.44
   ATP [cytosol] + H2O [cytosol] + Sm (D18:1/14:0), Sphingomyelin [cytosol] → ADP [cytosol] + H+ [cytosol] + Pi [cytosol] + Sm (D18:1/14:0), Sphingomyelin [extracellular]
   Genes: ABCB1 or ABCC1 or ABCC1

3163. Transport of Sphingomyelin (D18:1/15:0)
   Sm (D18:1/15:0), Sphingomyelin [cytosol] → Sm (D18:1/15:0), Sphingomyelin [extracellular]

3164. Transport of Sphingomyelin (D18:1/15:0), Vescicular Transport, EC 3.6.3.1
   Sm (D18:1/15:0), Sphingomyelin [extracellular] → Sm (D18:1/15:0), Sphingomyelin [cytosol]
   Evidence: PMID 11581500, 10856719

3165. Transport of Sphingomyelin (D18:1/15:0), Active Transport, EC 3.6.3.44
   ATP [cytosol] + H2O [cytosol] + Sm (D18:1/15:0), Sphingomyelin [cytosol] → ADP [cytosol] + H+ [cytosol] + Pi [cytosol] + Sm (D18:1/15:0), Sphingomyelin [extracellular]
   Genes: ABCB1 or ABCC1 or ABCC1

3166. Transport of Sphingomyelin (D18:1/16:0)
   Sm (D18:1/16:0), Sphingomyelin [cytosol] → Sm (D18:1/16:0), Sphingomyelin [extracellular]

3167. Transport of Sphingomyelin (D18:1/16:0), Vescicular Transport, EC 3.6.3.1
   Sm (D18:1/16:0), Sphingomyelin [extracellular] → Sm (D18:1/16:0), Sphingomyelin [cytosol]
   Evidence: PMID 11581500, 10856719

3168. Transport of Sphingomyelin (D18:1/16:0), Active Transport, EC 3.6.3.44
   ATP [cytosol] + H2O [cytosol] + Sm (D18:1/16:0), Sphingomyelin [cytosol] → ADP [cytosol] + H+ [cytosol] + Pi [cytosol] + Sm (D18:1/16:0), Sphingomyelin [extracellular]
   Genes: ABCB1 or ABCC1 or ABCC1

3169. Transport of Sphingomyelin (D18:1/16:1)
   Sm (D18:1/16:1), Sphingomyelin [cytosol] → Sm (D18:1/16:1), Sphingomyelin [extracellular]

3170. Transport of Sphingomyelin (D18:1/16:1), Vescicular Transport, EC 3.6.3.1
   Sm (D18:1/16:1), Sphingomyelin [extracellular] → Sm (D18:1/16:1), Sphingomyelin [cytosol]
   Evidence: PMID 11581500, 10856719

3171. Transport of Sphingomyelin (D18:1/16:1), Active Transport, EC 3.6.3.44
   ATP [cytosol] + H2O [cytosol] + Sm (D18:1/16:1), Sphingomyelin [cytosol] → ADP [cytosol] + H+ [cytosol] + Pi [cytosol] + Sm (D18:1/16:1), Sphingomyelin [extracellular]
   Genes: ABCB1 or ABCC1 or ABCC1

3172. Transport of Sphingomyelin (D18:1/17:0), EC 2.3.1.13
   Sm (D18:1/17:0), Sphingomyelin [cytosol] → Sm (D18:1/17:0), Sphingomyelin [extracellular]

3173. Transport of Sphingomyelin (D18:1/17:0), Vescicular, EC 3.6.3.1
   Sm (D18:1/17:0), Sphingomyelin [extracellular] → Sm (D18:1/17:0), Sphingomyelin [cytosol]
   Evidence: PMID 11581500, 10856719

3174. Transport of Sphingomyelin (D18:1/17:0), Active, EC 3.6.3.44
   ATP [cytosol] + H2O [cytosol] + Sm (D18:1/17:0), Sphingomyelin [cytosol] → ADP [cytosol] + H+ [cytosol] + Pi [cytosol] + Sm (D18:1/17:0), Sphingomyelin [extracellular]
   Genes: ABCB1 or ABCC1 or ABCC1

3175. Transport of Sphingomyelin (D18:1/18:0)
   Sm (D18:1/18:0), Sphingomyelin [cytosol] → Sm (D18:1/18:0), Sphingomyelin [extracellular]

3176. Transport of Sphingomyelin (D18:1/18:0), Vescicular
   Sm (D18:1/18:0), Sphingomyelin [extracellular] → Sm (D18:1/18:0), Sphingomyelin [cytosol]
   Evidence: PMID 11581500, 10856719

3177. Transport of Sphingomyelin (D18:1/18:0), Active, EC 3.6.3.44
   ATP [cytosol] + H2O [cytosol] + Sm (D18:1/18:0), Sphingomyelin [cytosol] → ADP [cytosol] + H+ [cytosol] + Pi [cytosol] + Sm (D18:1/18:0), Sphingomyelin [extracellular]
   Genes: ABCB1 or ABCC1 or ABCC1

3178. Transport of Sphingomyelin (D18:1/18:1)
   Sm (D18:1/18:1), Sphingomyelin [cytosol] → Sm (D18:1/18:1), Sphingomyelin [extracellular]

3179. Transport of Sphingomyelin (D18:1/18:1), Vescicular
   Sm (D18:1/18:1), Sphingomyelin [extracellular] → Sm (D18:1/18:1), Sphingomyelin [cytosol]
   Evidence: PMID 11581500, 10856719

3180. Transport of Sphingomyelin (D18:1/18:1), Active, EC 3.6.3.44
   ATP [cytosol] + H2O [cytosol] + Sm (D18:1/18:1), Sphingomyelin [cytosol] → ADP [cytosol] + H+ [cytosol] + Pi [cytosol] + Sm (D18:1/18:1), Sphingomyelin [extracellular]
   Genes: ABCB1 or ABCC1 or ABCC1

3181. Transport of Sphingomyelin (D18:1/20:0)
   Sm (D18:1/20:0), Sphingomyelin [cytosol] → Sm (D18:1/20:0), Sphingomyelin [extracellular]

3182. Transport of Sphingomyelin (D18:1/20:0), Vescicular
   Sm (D18:1/20:0), Sphingomyelin [extracellular] → Sm (D18:1/20:0), Sphingomyelin [cytosol]
   Evidence: PMID 11581500, 10856719

3183. Transport of Sphingomyelin (D18:1/20:0), Active, EC 3.6.3.44
   ATP [cytosol] + H2O [cytosol] + Sm (D18:1/20:0), Sphingomyelin [cytosol] → ADP [cytosol] + H+ [cytosol] + Pi [cytosol] + Sm (D18:1/20:0), Sphingomyelin [extracellular]
   Genes: ABCB1 or ABCC1 or ABCC1

3184. Transport of Sphingomyelin (D18:1/20:1)
   Sm (D18:1/20:1), Sphingomyelin [cytosol] → Sm (D18:1/20:1), Sphingomyelin [extracellular]

3185. Transport of Sphingomyelin (D18:1/20:1), Vescicular
   Sm (D18:1/20:1), Sphingomyelin [extracellular] → Sm (D18:1/20:1), Sphingomyelin [cytosol]
   Evidence: PMID 11581500, 10856719

3186. Transport of Sphingomyelin (D18:1/20:1), Active, EC 3.6.3.44
   ATP [cytosol] + H2O [cytosol] + Sm (D18:1/20:1), Sphingomyelin [cytosol] → ADP [cytosol] + H+ [cytosol] + Pi [cytosol] + Sm (D18:1/20:1), Sphingomyelin [extracellular]
   Genes: ABCB1 or ABCC1 or ABCC1

3187. Transport of Sphingomyelin (D18:1/21:0)
   Sm (D18:1/21:0), Sphingomyelin [cytosol] → Sm (D18:1/21:0), Sphingomyelin [extracellular]

3188. Transport of Sphingomyelin (D18:1/21:0), Vescicular
   Sm (D18:1/21:0), Sphingomyelin [extracellular] → Sm (D18:1/21:0), Sphingomyelin [cytosol]
   Evidence: PMID 11581500, 10856719

3189. Transport of Sphingomyelin (D18:1/21:0), Active, EC 3.6.3.44
   ATP [cytosol] + H2O [cytosol] + Sm (D18:1/21:0), Sphingomyelin [cytosol] → ADP [cytosol] + H+ [cytosol] + Pi [cytosol] + Sm (D18:1/21:0), Sphingomyelin [extracellular]
   Genes: ABCB1 or ABCC1 or ABCC1

3190. Transport of Sphingomyelin (D18:1/22:0)
   Sm (D18:1/22:0), Sphingomyelin [cytosol] → Sm (D18:1/22:0), Sphingomyelin [extracellular]

3191. Transport of Sphingomyelin (D18:1/22:0), Vescicular Transport
   Sm (D18:1/22:0), Sphingomyelin [extracellular] → Sm (D18:1/22:0), Sphingomyelin [cytosol]
   Evidence: PMID 11581500, 10856719

3192. Transport of Sphingomyelin (D18:1/22:0), Active Transport, EC 3.6.3.44
   ATP [cytosol] + H2O [cytosol] + Sm (D18:1/22:0), Sphingomyelin [cytosol] → ADP [cytosol] + H+ [cytosol] + Pi [cytosol] + Sm (D18:1/22:0), Sphingomyelin [extracellular]
   Genes: ABCB1 or ABCC1 or ABCC1

3193. Transport of Sphingomyelin (D18:1/22:1), EC 2.3.1.13
   Sm (D18:1/22:1), Sphingomyelin [cytosol] → Sm (D18:1/22:1), Sphingomyelin [extracellular]

3194. Transport of Sphingomyelin (D18:1/22:1), Vescicular
   Sm (D18:1/22:1), Sphingomyelin [extracellular] → Sm (D18:1/22:1), Sphingomyelin [cytosol]
   Evidence: PMID 11581500, 10856719

3195. Transport of Sphingomyelin (D18:1/22:1), Active, EC 3.6.3.44
   ATP [cytosol] + H2O [cytosol] + Sm (D18:1/22:1), Sphingomyelin [cytosol] → ADP [cytosol] + H+ [cytosol] + Pi [cytosol] + Sm (D18:1/22:1), Sphingomyelin [extracellular]
   Genes: ABCB1 or ABCC1 or ABCC1

3196. Transport of Sphingomyelin (D18:1/23:0)
   Sm (D18:1/23:0), Sphingomyelin [cytosol] → Sm (D18:1/23:0), Sphingomyelin [extracellular]

3197. Transport of Sphingomyelin (D18:1/23:0), Vescicular
   Sm (D18:1/23:0), Sphingomyelin [extracellular] → Sm (D18:1/23:0), Sphingomyelin [cytosol]
   Evidence: PMID 11581500, 10856719

3198. Transport of Sphingomyelin (D18:1/23:0), Active, EC 3.6.3.44
   ATP [cytosol] + H2O [cytosol] + Sm (D18:1/23:0), Sphingomyelin [cytosol] → ADP [cytosol] + H+ [cytosol] + Pi [cytosol] + Sm (D18:1/23:0), Sphingomyelin [extracellular]
   Genes: ABCB1 or ABCC1 or ABCC1

3199. Transport of Sphingomyelin (D18:0/24:0)
   Sm (D18:0/24:0), Sphingomyelin [cytosol] → Sm (D18:0/24:0), Sphingomyelin [extracellular]

3200. Transport of Sphingomyelin (D18:0/24:0), Vescicular Transport
   Sm (D18:0/24:0), Sphingomyelin [extracellular] → Sm (D18:0/24:0), Sphingomyelin [cytosol]
   Evidence: PMID 11581500, 10856719

3201. Transport of Sphingomyelin (D18:0/24:0), Active Transport, EC 3.6.3.44
   ATP [cytosol] + H2O [cytosol] + Sm (D18:0/24:0), Sphingomyelin [cytosol] → ADP [cytosol] + H+ [cytosol] + Pi [cytosol] + Sm (D18:0/24:0), Sphingomyelin [extracellular]
   Genes: ABCB1 or ABCC1 or ABCC1

3202. Transport of Sphingomyelin (D18:0/25:0)
   Sm (D18:0/25:0), Sphingomyelin [cytosol] → Sm (D18:0/25:0), Sphingomyelin [extracellular]

3203. Transport of Sphingomyelin (D18:0/25:0), Vescicular Transport
   Sm (D18:0/25:0), Sphingomyelin [extracellular] → Sm (D18:0/25:0), Sphingomyelin [cytosol]
   Evidence: PMID 11581500, 10856719

3204. Transport of Sphingomyelin (D18:0/25:0), Active Transport, EC 3.6.3.44
   ATP [cytosol] + H2O [cytosol] + Sm (D18:0/25:0), Sphingomyelin [cytosol] → ADP [cytosol] + H+ [cytosol] + Pi [cytosol] + Sm (D18:0/25:0), Sphingomyelin [extracellular]
   Genes: ABCB1 or ABCC1 or ABCC1

3205. Transport of 2-Hydroxy-Isocaproate, Extracellular, Uptake, EC 3.6.3.44
   2-Hydroxy-Isocaproate [extracellular] → 2-Hydroxy-Isocaproate [cytosol]

3206. Transport of 2-Hydroxy-Isocaproate, Extracellular, Secretion
   2-Hydroxy-Isocaproate [cytosol] → 2-Hydroxy-Isocaproate [extracellular]

3207. Facilitated Diffusion via Aquaporin into Extracellular Space, EC 3.6.3.44
   methylamine [cytosol] ⇌ methylamine [extracellular]
   Genes: AQP8
   Evidence: PMID 15948717

3208. Transport via Proton Antiport (Ammonium Transporter Rh Type C Or Type B) into Extracellular Space
   H+ [cytosol] + methylamine [extracellular] ⇌ H+ [extracellular] + methylamine [cytosol]
   Genes: RHBG or RHCG

3209. Uptake via Octn2 Transporter into Extracellular Space
   Na+ [extracellular] + hexadecenoylcarnitine(9) [extracellular] → hexadecenoylcarnitine(9) [cytosol] + Na+ [cytosol]
   Genes: SLC1A5 or SLC22A5
   Evidence: PMID 9685390, 11306651

3210. Passive Diffusion into Extracellular Space
   hexadecenoylcarnitine(9) [cytosol] ⇌ hexadecenoylcarnitine(9) [extracellular]
   Evidence: PMID 26037250

3211. Transport As Vitamin D
   calcitriol [extracellular] → calcitriol [cytosol]
   Genes: NPC1L1 or SCARB1 or CD36

3212. Assumed Passive Diffusion into Extracellular Space
   calcitriol [cytosol] → calcitriol [extracellular]

3213. Transport of Apo B, Extracellular
   apoB100 [cytosol] → apoB100 [extracellular]

3214. Transport of Apo B, Extracellular
   apoB100 [extracellular] → apoB100 [cytosol]

3215. Transport of Apo C1, Extracellular
   apoC1 [cytosol] → apoC1 [extracellular]

3216. Transport of Apo C1, Extracellular
   apoC1 [extracellular] → apoC1 [cytosol]

3217. Transport of Apo C2, Extracellular
   apoC2 [cytosol] → apoC2 [extracellular]

3218. Transport of Apo C2, Extracellular
   apoC2 [extracellular] → apoC2 [cytosol]

3219. Transport of Apo C3, Extracellular
   apoC3 [cytosol] → apoC3 [extracellular]

3220. Transport of Apo C3, Extracellular
   apoC3 [extracellular] → apoC3 [cytosol]

3221. Transport of Apo E, Extracellular
   apoE [cytosol] → apoE [extracellular]

3222. Transport of Apo E, Extracellular
   apoE [extracellular] → apoE [cytosol]

Boundary reactions, extracellular, both ways: lathosterol.